Carbon fixation pathways in prokaryotes in Rhodopseudomonas palustris (strain BisB5)
Subsystem of Path2Models BMID000000140332, a genome-scale metabolic model of Rhodopseudomonas palustris (strain BisB5). It holds 36 reactions and 116 genes.
The model assigns no subsystems; reactions are grouped by the KEGG pathway of their KEGG reaction, so a group may be only a fragment of its pathway. Arrows are two-way because the pipeline did not curate directions.

1. Succinate:CoA ligase (ADP-forming) (MNXR4958_i), EC 6.2.1.4, 6.2.1.5
   ADP + phosphate + succinyl-CoA(5-) <-> CoA + succinate(2-) + ATP  (intracellular)
   Genes: RPD_0536 or RPD_0539

2. Succinate:(acceptor) oxidoreductase (MNXR55430_i), EC 1.3.5.1, 1.3.99.1
   H(+) + succinate(2-) + FAD <-> H(+) + FADH2 + fumarate(2-)  (intracellular)
   Genes: RPD_0478 or RPD_0479 or RPD_0480 or RPD_0481

3. (S)-malate hydro-lyase (fumarate-forming) (MNXR2338_i), EC 4.2.1.2
   H2O + fumarate(2-) <-> (S)-malate  (intracellular)
   Genes: RPD_1708 or RPD_3360 or MetaCyc_GHDC_3418_MONOMER

4. (S)-malate:NAD+ oxidoreductase (MNXR3464_i), EC 1.1.1.299, 1.1.1.37, 1.1.1.38
   H(+) + NADH(2-) + oxaloacetate <-> NAD(+) + (S)-malate  (intracellular)
   Genes: RPD_0535 or MetaCyc_GHDC_549_MONOMER

5. succinyl-CoA:malate CoA-transferase (MNXR14596_i), EC 2.8.3.-
   succinyl-CoA(5-) + (S)-malate <-> (S)-malyl-CoA + succinate(2-)  (intracellular)
   Genes: RPD_0536 or RPD_0539

6. (3S)-3-carboxy-3-hydroxypropanoyl-CoA glyoxylate-lyase (acetyl-CoA-forming) (MNXR7109_i), EC 4.1.3.24
   acetyl-CoA(4-) + glyoxylate <-> (S)-malyl-CoA  (intracellular)
   Genes: MetaCyc_GHDC_510_MONOMER

7. (S)-3-Hydroxybutanoyl-CoA:NAD+ oxidoreductase (MNXR2899_i), EC 1.1.1.157, 1.1.1.211, 1.1.1.35
   H(+) + NADH(2-) + acetoacetyl-CoA(4-) <-> (S)-3-hydroxybutanoyl-CoA(4-) + NAD(+)  (intracellular)
   Genes: RPD_0807 or RPD_3553 or RPD_0932

8. (S)-3-Hydroxybutanoyl-CoA hydro-lyase (MNXR1863_i), EC 4.2.1.-, 4.2.1.116, 4.2.1.17, 4.2.1.55
   H2O + crotonoyl-CoA(4-) <-> (S)-3-hydroxybutanoyl-CoA(4-)  (intracellular)
   Genes: RPD_0151 or RPD_0354 or RPD_0807 or RPD_1545 or RPD_1908 or RPD_3300 or RPD_4005 or MetaCyc_GHDC_45_MONOMER or MetaCyc_GHDC_277_MONOMER or MetaCyc_GHDC_365_MONOMER or MetaCyc_GHDC_1154_MONOMER or MetaCyc_GHDC_1571_MONOMER or MetaCyc_GHDC_1860_MONOMER or MetaCyc_GHDC_1936_MONOMER or MetaCyc_GHDC_2749_MONOMER or MetaCyc_GHDC_3662_MONOMER or MetaCyc_GHDC_3668_MONOMER or MetaCyc_GHDC_3871_MONOMER or MetaCyc_GHDC_3979_MONOMER or MetaCyc_GHDC_4369_MONOMER

9. 5-methyltetrahydrofolate:NAD+ oxidoreductase (MNXR3644_i), EC 1.5.1.20
   H(+) + NADH(2-) + (6R)-5,10-methylenetetrahydrofolate <-> 5-methyltetrahydrofolate(2-) + NAD(+)  (intracellular)
   Genes: RPD_3540 or MetaCyc_GHDC_3600_MONOMER

10. isocitrate hydro-lyase (cis-aconitate-forming) (MNXR30609_i), EC 4.2.1.3
   H2O + cis-aconitate(3-) <-> isocitrate(3-)  (intracellular)
   Genes: RPD_0525

11. Isocitrate:NADP+ oxidoreductase (decarboxylating) (MNXR31729_i), EC 1.1.1.42
   CO(2) + 2-oxoglutarate + NADPH <-> NADP(+) + isocitrate(3-)  (intracellular)
   Genes: RPD_1737

12. 3-oxopropanoate:NADP+ oxidoreductase (CoA-malonylating) (MNXR8994_i), EC 1.2.1.-, 1.2.1.18, 1.2.1.75
   H(+) + malonyl-CoA(5-) + NADPH <-> CoA + 3-oxopropanoate + NADP(+)  (intracellular)
   Genes: RPD_3302

13. 5,10-methylenetetrahydrofolate:NADP+ oxidoreductase (MNXR3642_i), EC 1.5.1.5
   (6R)-5,10-methylenetetrahydrofolate + NADP(+) <-> (6R)-5,10-methenyltetrahydrofolate + NADPH  (intracellular)
   Genes: RPD_0694 or MetaCyc_GHDC_712_MONOMER

14. 5,10-Methenyltetrahydrofolate 5-hydrolase (decyclizing) (MNXR3641_i), EC 3.5.4.9, 6.3.4.3
   H2O + (6R)-5,10-methenyltetrahydrofolate <-> H(+) + 10-formyltetrahydrofolate(2-)  (intracellular)
   Genes: RPD_0694 or MetaCyc_GHDC_712_MONOMER

15. Formate:tetrahydrofolate ligase (ADP-forming) (MNXR2319_i), EC 3.5.4.9, 6.3.4.3
   ATP + formate + (6S)-5,6,7,8-tetrahydrofolate <-> 10-formyltetrahydrofolate(2-) + ADP + phosphate  (intracellular)
   Genes: RPD_0719 or RPD_2956 or MetaCyc_GHDC_712_MONOMER

16. formate:NADP+ oxidoreductase (MNXR6148_i), EC 1.2.1.2, 1.2.1.43
   formate + NADP(+) <-> CO(2) + NADPH  (intracellular)
   Genes: RPD_0621 or RPD_0623 or RPD_0624 or RPD_0625 or MetaCyc_GHDC_638_MONOMER

17. pyruvate:ferredoxin 2-oxidoreductase (CoA-acetylating) (MNXR56605_i), EC 1.2.7.-, 1.2.7.1
   H(+) + CO(2) + reduced ferredoxin + acetyl-CoA(4-) <-> CoA + oxidized ferredoxin + pyruvate  (intracellular)
   Genes: RPD_1510 or RPD_1511 or RPD_1512 or RPD_1514 or RPD_0550 or RPD_2214 or RPD_2807 or RPD_2809 or RPD_2811 or RPD_2812 or RPD_0959 or MetaCyc_GHDC_1536_MONOMER or MetaCyc_GHDC_1537_MONOMER or MetaCyc_GHDC_1557_MONOMER or MetaCyc_GHDC_4072_MONOMER or MetaCyc_GHDC_4075_MONOMER

18. 2-oxoglutarate:ferredoxin oxidoreductase (decarboxylating) (MNXR3972_i), EC 1.2.7.3
   2 H(+) + CO(2) + 2 reduced ferredoxin + succinyl-CoA(5-) <-> CoA + 2 oxidized ferredoxin + 2-oxoglutarate  (intracellular)
   Genes: RPD_1531 or RPD_1532 or RPD_4009 or RPD_4010 or RPD_4011 or RPD_0544 or RPD_0545 or RPD_0550 or RPD_2807

19. carbon-monoxide,water:ferredoxin oxidoreductase (MNXR8397_i), EC 1.2.7.4
   CO(2) + reduced ferredoxin <-> oxidized ferredoxin + H2O + carbon monoxide(1+)  (intracellular)
   Genes: RPD_1022 or RPD_1024 or RPD_1624 or RPD_1782 or RPD_1783 or RPD_2257 or RPD_3715

20. ATP:pyruvate,phosphate phosphotransferase (MNXR4389_i), EC 2.7.9.1
   pyruvate + ATP + phosphate <-> H(+) + diphosphate(3-) + AMP + phosphoenolpyruvate  (intracellular)
   Genes: RPD_1224 or MetaCyc_GHDC_1246_MONOMER

21. phosphate:oxaloacetate carboxy-lyase (adding phosphate;phosphoenolpyruvate-forming) (MNXR4381_i), EC 4.1.1.31
   H(+) + oxaloacetate + phosphate <-> CO(2) + H2O + phosphoenolpyruvate  (intracellular)
   Genes: RPD_1876 or RPD_0365

22. ATP:pyruvate,water phosphotransferase (MNXR4414_i), EC 2.7.9.2
   H2O + pyruvate + ATP <-> 2 H(+) + AMP + phosphoenolpyruvate + phosphate  (intracellular)
   Genes: RPD_1402 or RPD_2327

23. Acetate:CoA ligase (AMP-forming) (MNXR453_i), EC 6.2.1.1
   diphosphate(3-) + AMP + acetyl-CoA(4-) <-> CoA + acetate + ATP  (intracellular)
   Genes: RPD_0474 or RPD_3103 or RPD_3298 or RPD_3984 or MetaCyc_GHDC_488_MONOMER

24. ATP:acetate phosphotransferase (MNXR390_i), EC 2.7.2.1, 2.7.2.15
   acetyl phosphate(2-) + ADP <-> acetate + ATP  (intracellular)
   Genes: RPD_1128 or MetaCyc_GHDC_1150_MONOMER

25. Pyruvate:carbon-dioxide ligase (ADP-forming) (MNXR4112_i), EC 6.4.1.1
   pyruvate + ATP + bicarbonate <-> H(+) + oxaloacetate + ADP + phosphate  (intracellular)

26. acetyl-CoA:oxaloacetate C-acetyltransferase [(pro-S)-carboxymethyl-forming, ADP-phosphorylating] (MNXR389_i), EC 2.3.3.8, 4.1.3.6
   CoA + citrate + ATP <-> acetyl-CoA(4-) + oxaloacetate + ADP + phosphate  (intracellular)
   Genes: RPD_2843 or RPD_0496 or RPD_0606

27. Acetyl-CoA:acetyl-CoA C-acetyltransferase (MNXR341_i), EC 2.3.1.16, 2.3.1.9
   CoA + acetoacetyl-CoA(4-) <-> 2 acetyl-CoA(4-)  (intracellular)
   Genes: RPD_0306 or RPD_0805 or RPD_1858 or RPD_3105 or RPD_3115 or RPD_3306 or RPD_3318 or RPD_3611 or RPD_3991

28. Acetyl-CoA:carbon-dioxide ligase (ADP-forming) (MNXR358_i), EC 6.4.1.2
   H(+) + malonyl-CoA(5-) + ADP + phosphate <-> acetyl-CoA(4-) + ATP + bicarbonate  (intracellular)
   Genes: RPD_0199 or RPD_0297 or RPD_2431 or RPD_2432

29. Propanoyl-CoA:carbon-dioxide ligase (ADP-forming) (MNXR4384_i), EC 6.4.1.3
   H(+) + (S)-methylmalonyl-CoA(5-) + ADP + phosphate <-> ATP + bicarbonate + propionyl-CoA(4-)  (intracellular)
   Genes: RPD_3093 or RPD_3122

30. (3S)-citryl-CoA oxaloacetate-lyase (acetyl-CoA-forming) (MNXR7118_i), EC 4.1.3.34
   acetyl-CoA(4-) + oxaloacetate <-> (3S)-citryl-CoA(6-)  (intracellular)
   Genes: MetaCyc_GHDC_510_MONOMER or MetaCyc_GHDC_621_MONOMER

31. acetyl-CoA:phosphate acetyltransferase (MNXR4502_i), EC 2.3.1.8
   CoA + acetyl phosphate(2-) <-> acetyl-CoA(4-) + phosphate  (intracellular)
   Genes: MetaCyc_GHDC_1149_MONOMER

32. citrate hydro-lyase (cis-aconitate-forming) (MNXR443_i), EC 4.2.1.3, 4.2.1.4
   H2O + cis-aconitate(3-) <-> citrate  (intracellular)
   Genes: RPD_0525 or MetaCyc_GHDC_539_MONOMER

33. (R)-Methylmalonyl-CoA CoA-carbonylmutase (MNXR3604_i), EC 5.4.99.2
   succinyl-CoA(5-) <-> (R)-methylmalonyl-CoA(5-)  (intracellular)
   Genes: RPD_1927 or RPD_1929

34. Methylmalonyl-CoA epimerase (MNXR3601_i), EC 5.1.99.1
   (R)-methylmalonyl-CoA(5-) <-> (S)-methylmalonyl-CoA(5-)  (intracellular)
   Genes: RPD_2869

35. 3-Hydroxypropionyl-CoA hydro-lyase (MNXR4458_i), EC 4.2.1.116, 4.2.1.17
   H2O + acryloyl-CoA(4-) <-> 3-hydroxypropanoyl-CoA(4-)  (intracellular)
   Genes: RPD_0151 or RPD_0354 or RPD_0807 or RPD_1545 or RPD_1908 or RPD_3300 or RPD_4005

36. (3S)-citramalyl-CoA hydro-lyase (mesaconyl-C4-CoA-forming) (MNXR61082_i)
   (3S)-citramalyl-CoA(5-) <-> mesaconyl-C4-CoA + H2O  (intracellular)
   Genes: RPD_3697